Fatty acid biosynthesis (unsaturated) in Homo sapiens
Subsystem of blankName (saracardoso/Metabolic_Models), a genome-scale metabolic model of Homo sapiens. It holds 32 reactions and 15 genes.

- H+ + malonyl-CoA + oleoyl-CoA → 3-oxo-11-cis-eicosenoyl-CoA + CO2 + CoA in the cytosol. MAR02305 (EC 2.3.1.199), encoded by ELOVL5 or ELOVL1 or ELOVL4 or ELOVL3 or ELOVL7 or ELOVL6 or ELOVL2. PMID 10970790.
- 3-oxo-11-cis-eicosenoyl-CoA + H+ + NADPH → 3(S)-hydroxy-11-cis-eicosenoyl-CoA + NADP+ in the cytosol. MAR02307 (EC 1.1.1.330), encoded by HSD17B12. PMID 10970790.
- 3(S)-hydroxy-11-cis-eicosenoyl-CoA → H2O + trans,cis-2,11-eicosadienoyl-CoA in the cytosol. MAR02309 (EC 4.2.1.134), encoded by HACD3 or HIGD2A or HACD1 or HACD4 or HACD2. PMID 10970790.
- H+ + NADPH + trans,cis-2,11-eicosadienoyl-CoA → (11Z)-eicosenoyl-CoA + NADP+ in the cytosol. MAR02311 (EC 1.3.1.93), encoded by TECR or TECRL. PMID 10970790.
- (11Z)-eicosenoyl-CoA + H+ + malonyl-CoA → 3-oxo-13cis-docosenoyl-CoA + CO2 + CoA in the cytosol. MAR02315 (EC 2.3.1.199), encoded by ELOVL5 or ELOVL1 or ELOVL4 or ELOVL3 or ELOVL7 or ELOVL6 or ELOVL2. PMID 10970790.
- 3-oxo-13cis-docosenoyl-CoA + H+ + NADPH → 3(S)-hydroxy-13-cis-docosenoyl-CoA + NADP+ in the cytosol. MAR02317 (EC 1.1.1.330), encoded by HSD17B12. PMID 10970790.
- 3(S)-hydroxy-13-cis-docosenoyl-CoA → H2O + trans,cis-2,13-docosadienoyl-CoA in the cytosol. MAR02319 (EC 4.2.1.134), encoded by HACD3 or HIGD2A or HACD1 or HACD4 or HACD2. PMID 10970790.
- H+ + NADPH + trans,cis-2,13-docosadienoyl-CoA → (13Z)-docosenoyl-CoA + NADP+ in the cytosol. MAR02321 (EC 1.3.1.93), encoded by TECR or TECRL. PMID 10970790.
- (13Z)-docosenoyl-CoA + H+ + malonyl-CoA → 3-oxo-cis-15-tetracosaenoyl-CoA + CO2 + CoA in the cytosol. MAR02324 (EC 2.3.1.199), encoded by ELOVL5 or ELOVL1 or ELOVL4 or ELOVL3 or ELOVL7 or ELOVL6 or ELOVL2. PMID 10970790.
- 3-oxo-cis-15-tetracosaenoyl-CoA + H+ + NADPH → 3(S)-hydroxy-cis-15-tetracosaenoyl-CoA + NADP+ in the cytosol. MAR02326 (EC 1.1.1.330), encoded by HSD17B12. PMID 10970790.
- 3(S)-hydroxy-cis-15-tetracosaenoyl-CoA → H2O + trans,cis-2,15-tetracosadienoyl-CoA in the cytosol. MAR02328 (EC 4.2.1.134), encoded by HACD3 or HIGD2A or HACD1 or HACD4 or HACD2. PMID 10970790.
- H+ + NADPH + trans,cis-2,15-tetracosadienoyl-CoA → (15Z)-tetracosenoyl-CoA + NADP+ in the cytosol. MAR02330 (EC 1.3.1.93), encoded by TECR or TECRL. PMID 10970790.
- (15Z)-tetracosenoyl-CoA + H+ + malonyl-CoA → 3-oxo-hexacosenoyl-CoA + CO2 + CoA in the cytosol. MAR02332 (EC 2.3.1.199), encoded by ELOVL5 or ELOVL1 or ELOVL4 or ELOVL3 or ELOVL7 or ELOVL6 or ELOVL2. PMID 10970790.
- 3-oxo-hexacosenoyl-CoA + H+ + NADPH → 3(S)-hydroxy-hexacosenoyl-CoA + NADP+ in the cytosol. MAR02334 (EC 1.1.1.330), encoded by HSD17B12. PMID 10970790.
- 3(S)-hydroxy-hexacosenoyl-CoA → H2O + trans,cis-2,17-hexacosadienoyl-CoA in the cytosol. MAR02336 (EC 4.2.1.134), encoded by HACD3 or HIGD2A or HACD1 or HACD4 or HACD2. PMID 10970790.
- H+ + NADPH + trans,cis-2,17-hexacosadienoyl-CoA → hexacosenoyl-CoA + NADP+ in the cytosol. MAR02338 (EC 1.3.1.93), encoded by TECR or TECRL. PMID 10970790.
- cis-vaccenoyl-CoA + H+ + malonyl-CoA → 3-oxo-13-cis-eicosenoyl-CoA + CO2 + CoA in the cytosol. MAR02342 (EC 2.3.1.199), encoded by ELOVL5 or ELOVL1 or ELOVL4 or ELOVL3 or ELOVL7 or ELOVL6 or ELOVL2. PMID 10970790.
- 3-oxo-13-cis-eicosenoyl-CoA + H+ + NADPH → 3(S)-hydroxy-13-cis-eicosenoyl-CoA + NADP+ in the cytosol. MAR02343 (EC 1.1.1.330), encoded by HSD17B12. PMID 10970790.
- 3(S)-hydroxy-13-cis-eicosenoyl-CoA → H2O + trans,cis-2,13-eicosadienoyl-CoA in the cytosol. MAR02344 (EC 4.2.1.134), encoded by HACD3 or HIGD2A or HACD1 or HACD4 or HACD2. PMID 10970790.
- H+ + NADPH + trans,cis-2,13-eicosadienoyl-CoA → (13Z)-eicosenoyl-CoA + NADP+ in the cytosol. MAR02345 (EC 1.3.1.93), encoded by TECR or TECRL. PMID 10970790.
- (7Z)-octadecenoyl-CoA + H+ + malonyl-CoA → 3-oxo-9-cis-eicosenoyl-CoA + CO2 + CoA in the cytosol. MAR02347 (EC 2.3.1.199), encoded by ELOVL5 or ELOVL1 or ELOVL4 or ELOVL3 or ELOVL7 or ELOVL6 or ELOVL2. PMID 10970790.
- 3-oxo-9-cis-eicosenoyl-CoA + H+ + NADPH → 3(S)-hydroxy-9-cis-eicosenoyl-CoA + NADP+ in the cytosol. MAR02348 (EC 1.1.1.330), encoded by HSD17B12. PMID 10970790.
- 3(S)-hydroxy-9-cis-eicosenoyl-CoA → H2O + trans,cis-2,9-eicosadienoyl-CoA in the cytosol. MAR02349 (EC 4.2.1.134), encoded by HACD3 or HIGD2A or HACD1 or HACD4 or HACD2. PMID 10970790.
- H+ + NADPH + trans,cis-2,9-eicosadienoyl-CoA → 9-eicosenoyl-CoA + NADP+ in the cytosol. MAR02350 (EC 1.3.1.93), encoded by TECR or TECRL. PMID 10970790.
- 9-eicosenoyl-CoA + H+ + malonyl-CoA → 3-oxo-11cis-docosenoyl-CoA + CO2 + CoA in the cytosol. MAR02353 (EC 2.3.1.199), encoded by ELOVL5 or ELOVL1 or ELOVL4 or ELOVL3 or ELOVL7 or ELOVL6 or ELOVL2. PMID 10970790.
- 3-oxo-11cis-docosenoyl-CoA + H+ + NADPH → 3(S)-hydroxy-11-cis-docosenoyl-CoA + NADP+ in the cytosol. MAR02354 (EC 1.1.1.330), encoded by HSD17B12. PMID 10970790.
- 3(S)-hydroxy-11-cis-docosenoyl-CoA → H2O + trans,cis-2,11-docosadienoyl-CoA in the cytosol. MAR02355 (EC 4.2.1.134), encoded by HACD3 or HIGD2A or HACD1 or HACD4 or HACD2. PMID 10970790.
- H+ + NADPH + trans,cis-2,11-docosadienoyl-CoA → (11Z)-docosenoyl-CoA + NADP+ in the cytosol. MAR02356 (EC 1.3.1.93), encoded by TECR or TECRL. PMID 10970790.
- (6Z,9Z)-octadecadienoyl-CoA + H+ + malonyl-CoA → 3-oxo-eicosadienoyl-CoA + CO2 + CoA in the cytosol. MAR02361 (EC 2.3.1.199), encoded by ELOVL5 or ELOVL1 or ELOVL4 or ELOVL3 or ELOVL7 or ELOVL6 or ELOVL2. PMID 10970790.
- 3-oxo-eicosadienoyl-CoA + H+ + NADPH → 3(S)-hydroxy-3-oxo-eicosadienoyl-CoA + NADP+ in the cytosol. MAR02362 (EC 1.1.1.330), encoded by HSD17B12. PMID 10970790.
- 3(S)-hydroxy-3-oxo-eicosadienoyl-CoA → H2O + trans,cis-2,8,11-eicosatrienoyl-CoA in the cytosol. MAR02363 (EC 4.2.1.134), encoded by HACD3 or HIGD2A or HACD1 or HACD4 or HACD2. PMID 10970790.
- H+ + NADPH + trans,cis-2,8,11-eicosatrienoyl-CoA → (8Z,11Z)-eicosadienoyl-CoA + NADP+ in the cytosol. MAR02364 (EC 1.3.1.93), encoded by TECR or TECRL. PMID 10970790.